# De Novo Triacylglycerol Biosynthesis TG(18:0/14:1(9Z)/18:1(11Z)) (SMP0152279)

Organism: Bos taurus
Category: Metabolite Pathway / Metabolic
Propagated by homology from SMP0018401

## Summary
A triglyceride (TG, triacylglycerol, TAG, or triacylglyceride) is an ester derived from glycerol and three fatty acids. Triglycerides are the main constituents of body fat in humans and other animals, as well as vegetable fat. They are also present in the blood to enable the bidirectional transference of adipose fat and blood glucose from the liver, and are a major component of human skin oils. (Wikipedia) De novo biosynthesis of triglycerides is also known as the phosphatidic acid pathway, and it is mainly associated with the liver and adipose tissue. All membrane-localized enzymes are coloured dark green in the image. First, dihydroxyacetone phosphate (or glycerone phosphate) from glycolysis is used by the cytosolic enzyme glycerol-3-phosphate dehydrogenase [NAD(+)] to synthesize sn-glycerol 3-phosphate. Second, the mitochondrial outer membrane enzyme glycerol-3-phosphate acyltransferase esterifies an acyl-group to the sn-1 position of sn-glycerol 3-phosphate to form 1-acyl-sn-glycerol 3-phosphate (lysophosphatidic acid or LPA). The next three steps are localized to the endoplasmic reticulum membrane. The enzyme 1-acyl-sn-glycerol-3-phosphate acyltransferase converts LPA into phosphatidic acid (1,2-diacyl-sn-glycerol 3-phosphate) by esterifying an acyl-group to the sn-2 position of the glycerol backbone. Next, magnesium-dependent phosphatidate phosphatase catalyzes the conversion of phosphatidic acid into diacylglycerol. Last, the enzyme diacylglycerol O-acyltransferase synthesizes triacylglycerol from diacylglycerol and a fatty acyl-CoA.

## Reactions among these elements
1. Dihydroxyacetone phosphate + NADH => Glycerol 3-phosphate + NAD; catalyst: Glycerol-3-phosphate dehydrogenase [NAD(+)], cytoplasmic (GPD1)
2. Stearoyl-CoA + Glycerol 3-phosphate => Coenzyme A + LysoPA(18:0/0:0); catalyst: Glycerol-3-phosphate acyltransferase (GNPAT), glycerol-3-phosphate acyltransferase
3. LysoPA(18:0/0:0) + Myristoleoyl-CoA => Coenzyme A + PA(18:0/14:1(9Z)); catalyst: 1-Acyl-sn-glycerol-3-phosphate acyltransferase
4. PA(18:0/14:1(9Z)) + Water => DG(18:0/14:1(9Z)/0:0) + Phosphate; catalyst: Phosphatidate phosphatase
5. DG(18:0/14:1(9Z)/0:0) + cis-Vaccenoyl-CoA => TG(18:0/14:1(9Z)/18:1(11Z)) + Coenzyme A; catalyst: Diacylglycerol O-acyltransferase

## Proteins
Glycerol-3-phosphate dehydrogenase [NAD(+)], cytoplasmic (GPD1, Q5EA88)

## Metabolites
cis-Vaccenoyl-CoA; Coenzyme A; DG(18:0/14:1(9Z)/0:0); Dihydroxyacetone phosphate; Glycerol 3-phosphate; Hydrogen Ion; LysoPA(18:0/0:0); Myristoleoyl-CoA; NAD; NADH; PA(18:0/14:1(9Z)); Phosphate; Stearoyl-CoA; TG(18:0/14:1(9Z)/18:1(11Z)); Water

## References
PMID 16305752, PMID 16276094, PMID 11860120, PMID 19393038, PMID 11827942, PMID 12077321